Generic genome-scale metabolic model of Homo sapiens (QuantitativeBiology/ai-hackathon-humangem): genome-scale metabolic model of Homo sapiens
File medium-db4b2f905fe98a88_human2-2.1.1_P1.xml.gz in the GitHub repository QuantitativeBiology/ai-hackathon-humangem.
note: Genome-scale metabolic models are valuable tools to study metabolism and provide a scaffold for the integrative analysis of omics data. This is the latest version of Human-GEM, which is a genome-scale metabolic model of a generic human cell. The objective of Human-GEM is to serve as a community model for enabling integrative and mechanistic studies of human metabolism.
release_status: release candidate (P1 per D11; built before T1)
model_id: medium-db4b2f905fe98a88
medium: M2(f=1) DMEM+pyruvate
medium_source_tier: attribution:7
git_commit: b200324e1cd2eb5a760e6213f188eb33fa0dc7ac
input_shas: {"data/Human-GEM-main/data/metabolicTasks/metabolicTasks_Essential.txt": "d0c58503fc44d1eb49ea1b89f4cc90930a06bcd2c3972083c0986cfb126a0f18", "data/Human-GEM-main/model/Human-GEM.xml": "dc0efd8009a8b680bde7040440f2e3592027dd118833445092ebd8d7bc425ddf", "data/depmap/Model.csv": "65eb1895800e71a963a3ab56e5d08c8d006cb0d9e7aa68f7e34a3810a2a3cbc7", "results/m6/scores/line_assignment.tsv": "ab0faa7b5b4e8f2638fa814d20a967f53edde7b82baa792d1dd3f9807e734858", "results/m6/scores/w3_mev.tsv": "4fe6bb5a8dc5f4cb22319287ccb9749cf267674bc22f215240058f236331fefd", "results/m6/sweeps/catalog.tsv": "c7b906bf2b31340fcab1f5ac0510a2916bcaadc822383a0125911048721d9cb2", "results/m6/sweeps/ratio_r_human2.parquet": "6567160983d0f6d86eb3b365be7ac9278f868fe0e1959ccd040577d82a47753c", "results/w2/controls/line_sweeps.tsv": "404018a7ec576e3dcb1d0467f758dcf9653715e286636c5ee5119f5cb21af42e", "results/w2/floor/floor.tsv": "7f6f44ddbd1d82944560d7815f520bc904d41430d945d34d412e8da72434a4b2", "results/w2/floor/floor_mult.tsv": "c691d206f1c1b33ed5668b3e82b1ea71f10eee5f9927e2a7127300d4fbbc5e7b", "results/w2/floor/requirements.tsv": "8365032f180e4dd050ceeca50abae69f7211da5d52f5decb56c40dba2f5b74cc", "results/w2/ko/ratio_r_human2.parquet": "53b606cb2bd24f6e239e886a8858934c69a5f99b004541404db401fe423ae4a9", "results/w2/media_library/compositions.tsv": "1ae56834254ba1991d25461e1d950962e00f6cd23a5f2ce0c72832d2b2cd8326", "results/w2/media_library/exchange_map.tsv": "b38111abb246e55955b4ca6b65869a3d8e0d84136
repaired_reactions: none (generic parent; no context family, nothing pruned or re-opened)

The model has 12748 reactions, 8374 metabolites and 2870 genes. Metabolites by compartment: cytosol 3298, extracellular 1654, endoplasmic reticulum 968, mitochondria 931, peroxisome 502, lysosome 449, Golgi apparatus 358, nucleus 212, inner mitochondria 2.

Subsystems (reactions, genes):
- Transport reactions: 4018, 538
- Exchange/demand reactions: 1652, 0
- Drug metabolism: 572, 54
- Fatty acid oxidation: 437, 70
- Peptide metabolism: 251, 6
- Bile acid biosynthesis: 233, 87
- Formation and hydrolysis of cholesterol esters: 179, 4
- Leukotriene metabolism: 170, 180
- Isolated: 155, 509
- Phenylalanine, tyrosine and tryptophan biosynthesis: 155, 120
- Xenobiotics metabolism: 155, 106
- Arachidonic acid metabolism: 138, 105
- Carnitine shuttle (endoplasmic reticular): 131, 6
- Nucleotide metabolism: 125, 148
- Sphingolipid metabolism: 125, 118
- Carnitine shuttle (mitochondrial): 112, 7
- Purine metabolism: 109, 130
- Glycerophospholipid metabolism: 103, 108
- Arginine and proline metabolism: 98, 56
- N-glycan metabolism: 95, 69
- Retinol metabolism: 94, 122
- Inositol phosphate metabolism: 93, 99
- Steroid metabolism: 90, 62
- Miscellaneous: 81, 104
- Tyrosine metabolism: 77, 50
- Glycerolipid metabolism: 76, 64
- Keratan sulfate degradation: 76, 13
- Pyrimidine metabolism: 76, 63
- Fatty acid biosynthesis: 75, 26
- Omega-3 fatty acid metabolism: 74, 52
- Acyl-CoA hydrolysis: 68, 9
- Fatty acid activation (cytosolic): 67, 14
- Prostaglandin biosynthesis: 67, 48
- Estrogen metabolism: 66, 65
- Folate metabolism: 64, 18
- Glycine, serine and threonine metabolism: 60, 57
- Eicosanoid metabolism: 59, 41
- Omega-6 fatty acid metabolism: 59, 38
- Keratan sulfate biosynthesis: 59, 21
- Carnitine shuttle (cytosolic): 57, 3
- Beta oxidation of even-chain fatty acids (mitochondrial): 57, 15
- Fatty acid activation (endoplasmic reticular): 55, 10
- Cholesterol metabolism: 53, 30
- Valine, leucine, and isoleucine metabolism: 52, 57
- Glycosphingolipid biosynthesis-lacto and neolacto series: 51, 27
- Pool reactions: 48, 11
- Beta oxidation of even-chain fatty acids (peroxisomal): 48, 10
- Cysteine and methionine metabolism: 46, 42
- Blood group biosynthesis: 45, 20
- Chondroitin / heparan sulfate biosynthesis: 45, 43
- Chondroitin sulfate degradation: 44, 16
- Fatty acid metabolism: 44, 10
- Vitamin E metabolism: 43, 81
- Glycolysis / Gluconeogenesis: 43, 69
- Lysine metabolism: 42, 50
- Alanine, aspartate and glutamate metabolism: 42, 35
- Starch and sucrose metabolism: 38, 28
- Beta oxidation of odd-chain fatty acids (mitochondrial): 38, 11
- Beta oxidation of unsaturated fatty acids (n-9) (peroxisomal): 38, 9
- Amino sugar and nucleotide sugar metabolism: 38, 31
- Glycosphingolipid biosynthesis-ganglio series: 37, 25
- Nicotinate and nicotinamide metabolism: 36, 43
- Androgen metabolism: 36, 22
- Linoleate metabolism: 35, 59
- Protein degradation: 35, 18
- Tricarboxylic acid cycle and glyoxylate/dicarboxylate metabolism: 34, 44
- Bile acid recycling: 33, 16
- Pyruvate metabolism: 32, 44
- Fatty acid biosynthesis (even-chain): 32, 6
- Fatty acid biosynthesis (unsaturated): 32, 15
- Glycosylphosphatidylinositol (GPI)-anchor biosynthesis: 31, 27
- Heparan sulfate degradation: 30, 13
- Fatty acid biosynthesis (odd-chain): 29, 1
- Porphyrin metabolism: 28, 22
- Cholesterol biosynthesis 1 (Bloch pathway): 27, 19
- Biopterin metabolism: 27, 12
- Vitamin D metabolism: 26, 8
- Pentose phosphate pathway: 26, 25
- Propanoate metabolism: 25, 31
- Glycosphingolipid metabolism: 25, 60
- Pantothenate and CoA metabolism: 25, 13
- Protein assembly: 24, 13
- Fructose and mannose metabolism: 23, 27
- Metabolism of other amino acids: 23, 27
- Beta oxidation of poly-unsaturated fatty acids (mitochondrial): 22, 8
- Beta oxidation of unsaturated fatty acids (n-9) (mitochondrial): 21, 12
- Aminoacyl-tRNA biosynthesis: 21, 21
- Acylglycerides metabolism: 20, 37
- Phosphatidylinositol phosphate metabolism: 20, 21
- Fatty acid elongation (even-chain): 20, 15
- Beta oxidation of phytanic acid (peroxisomal): 20, 14
- Histidine metabolism: 20, 43
- Serotonin and melatonin biosynthesis: 20, 41
- Galactose metabolism: 19, 22
- O-glycan metabolism: 19, 31
- Terpenoid backbone biosynthesis: 18, 15
- Beta oxidation of di-unsaturated fatty acids (n-6) (peroxisomal): 18, 10
- Beta oxidation of di-unsaturated fatty acids (n-6) (mitochondrial): 18, 13
- Artificial reactions: 17, 0
- Tryptophan metabolism: 17, 21
- Beta oxidation of unsaturated fatty acids (n-7) (mitochondrial): 17, 12
- Glutathione metabolism: 17, 32
- Beta-alanine metabolism: 16, 18
- Ether lipid metabolism: 16, 42
- Cholesterol biosynthesis 3 (Kandustch-Russell pathway): 16, 9
- Pentose and glucuronate interconversions: 16, 10
- Ascorbate and aldarate metabolism: 15, 10
- Sulfur metabolism: 14, 25
- Beta oxidation of branched-chain fatty acids (mitochondrial): 13, 9
- Biotin metabolism: 12, 2
- Butanoate metabolism: 12, 16
- Fatty acid elongation (odd-chain): 12, 15
- Fatty acid desaturation (even-chain): 12, 5
- Dietary fiber binding: 12, 0
- Glycosphingolipid biosynthesis-globo series: 11, 14
- Glucocorticoid biosynthesis: 11, 8
- Vitamin B6 metabolism: 11, 7
- Ubiquinone synthesis: 10, 3
- Vitamin A metabolism: 10, 7
- ROS detoxification: 10, 4
- Oxidative phosphorylation: 10, 101
- C5-branched dibasic acid metabolism: 9, 6
- Carnitine shuttle (peroxisomal): 8, 6
- Beta oxidation of unsaturated fatty acids (n-7) (peroxisomal): 8, 9
- Protein modification: 8, 8
- Thiamine metabolism: 7, 6
- Riboflavin metabolism: 7, 9
- Phenylalanine metabolism: 6, 3
- Lipoic acid metabolism: 5, 11
- Cholesterol biosynthesis 2: 4, 3
- Ubiquinone and other terpenoid-quinone biosynthesis: 4, 1
- Heme degradation: 3, 3
- Vitamin B12 metabolism: 3, 2
- Alkaloids biosynthesis: 2, 0
- Vitamin C metabolism: 2, 3
- Fatty acid desaturation (odd-chain): 2, 2
- Vitamin B2 metabolism: 2, 2
- Hippurate metabolism: 2, 0
- octane oxidation: 2, 3
- Toluene degradation: 2, 1
- Insect hormone biosynthesis: 2, 1
- Urea cycle: 1, 0
- Beta oxidation of odd-chain fatty acids (peroxisomal): 1, 0
- Glyoxylate and dicarboxylate metabolism: 1, 2
- Triacylglycerol synthesis: 1, 0
- Fatty acid degradation: 1, 1

Biomass reaction alanine to biomass conversion: alanine [cytosol] + arginine [cytosol] + asparagine [cytosol] + aspartate [cytosol] + cholesterol [cytosol] + cholesterol-ester pool [endoplasmic reticulum] + CL pool [cytosol] + cofactors and vitamins [cytosol] + cysteine [cytosol] + DNA [nucleus] + DNA-5-methylcytosine [nucleus] + glutamate [cytosol] + glutamine [cytosol] + glycine [cytosol] + histidine [cytosol] + isoleucine [cytosol] + leucine [cytosol] + lipid droplet [cytosol] + lysine [cytosol] + methionine [cytosol] + phenylalanine [cytosol] + phosphatidate-LD-TAG pool [cytosol] + PI pool [cytosol] + proline [cytosol] + RNA [cytosol] + serine [cytosol] + SM pool [cytosol] + threonine [cytosol] + tryptophan [cytosol] + tyrosine [cytosol] + valine [cytosol] + glycogen [cytosol] => biomass [cytosol]

Biomass reaction Generic Human Biomass Reaction: 0.505626 alanine [cytosol] + 0.35926 arginine [cytosol] + 0.279425 asparagine [cytosol] + 0.352607 aspartate [cytosol] + 20.7045 ATP [cytosol] + 0.020401 cholesterol [cytosol] + 0.011658 CL pool [cytosol] + 0.039036 CTP [cytosol] + 0.046571 cysteine [cytosol] + 0.013183 dATP [nucleus] + 0.009442 dCTP [nucleus] + 0.009898 dGTP [nucleus] + 0.013091 dTTP [nucleus] + 0.275194 glucose-6-phosphate [cytosol] + 0.385872 glutamate [cytosol] + 0.325996 glutamine [cytosol] + 0.538891 glycine [cytosol] + 0.036117 GTP [cytosol] + 20.6508 H2O [cytosol] + 0.126406 histidine [cytosol] + 0.286078 isoleucine [cytosol] + 0.545544 leucine [cytosol] + 0.592114 lysine [cytosol] + 0.153018 methionine [cytosol] + 0.154463 PC-LD pool [cytosol] + 0.055374 PE-LD pool [cytosol] + 0.002914 PG-CL pool [cytosol] + 0.259466 phenylalanine [cytosol] + 0.023315 PI pool [cytosol] + 0.412484 proline [cytosol] + 0.005829 PS-LD pool [cytosol] + 0.392525 serine [cytosol] + 0.017486 SM pool [cytosol] + 0.31269 threonine [cytosol] + 0.013306 tryptophan [cytosol] + 0.159671 tyrosine [cytosol] + 0.053446 UTP [cytosol] + 0.352607 valine [cytosol] => 20.6508 ADP [cytosol] + 20.6508 H+ [cytosol] + 20.6508 Pi [cytosol] + biomass [cytosol]